Pathway: Fatty acid metabolism - Komagataella phaffii
KEGG pathway ppa01212
Organism: Komagataella phaffii (Eukaryotes > Fungi > Ascomycetes > Pichiomycetes)
Projected from a reference pathway through KEGG orthologs, so not all of it need apply to this organism.
Class: Pathway map

Fatty acid biosynthesis, elongation (module M00083, complete in this genome)
1. Acetyl-[acyl-carrier protein] + Malonyl-[acyl-carrier protein] => Acetoacetyl-[acp]. Acetyl-[acyl-carrier protein] + Malonyl-[acyl-carrier protein] <=> Acetoacetyl-[acp] + CO2 + Acyl-carrier protein (R04355, EC 2.3.1.179, 2.3.1.86). Catalysed by fatty acid synthase subunit alpha, fungi type: PAS_chr1-4_0295; 3-oxoacyl-[acyl-carrier-protein] synthase II: PAS_chr4_0511.
2. Acetoacetyl-[acp] => (3R)-3-Hydroxybutanoyl-[acyl-carrier protein]. (3R)-3-Hydroxybutanoyl-[acyl-carrier protein] + NADP+ <=> Acetoacetyl-[acp] + NADPH + H+ (R04533, EC 1.1.1.100, 2.3.1.86). Catalysed by 3-oxoacyl-[acyl-carrier protein] reductase: PAS_chr2-1_0856; fatty acid synthase subunit alpha, fungi type: PAS_chr1-4_0295.
3. (3R)-3-Hydroxybutanoyl-[acyl-carrier protein] => But-2-enoyl-[acyl-carrier protein]. (3R)-3-Hydroxybutanoyl-[acyl-carrier protein] <=> But-2-enoyl-[acyl-carrier protein] + H2O (R04428, EC 2.3.1.86, 4.2.1.-). Catalysed by fatty acid synthase subunit beta, fungi type: Beta subunit of fatty acid synthetase (PAS_chr1-1_0008); 3-hydroxyacyl-thioester dehydratase, fungi type: PAS_chr3_0631.
4. But-2-enoyl-[acyl-carrier protein] => Butyryl-[acp]. Butyryl-[acp] + NADP+ <=> But-2-enoyl-[acyl-carrier protein] + NADPH + H+ (R04430, EC 2.3.1.86, 1.3.1.-). Catalysed by fatty acid synthase subunit beta, fungi type: Beta subunit of fatty acid synthetase; mitochondrial enoyl-[acyl-carrier protein] reductase / trans-2-enoyl-CoA reductase: PAS_chr4_0311.
5. Butyryl-[acp] + Malonyl-[acyl-carrier protein] => 3-Oxohexanoyl-[acp]. Butyryl-[acp] + Malonyl-[acyl-carrier protein] <=> 3-Oxohexanoyl-[acp] + CO2 + Acyl-carrier protein (R04952, EC 2.3.1.179, 2.3.1.86). Catalysed by fatty acid synthase subunit alpha, fungi type: PAS_chr1-4_0295; 3-oxoacyl-[acyl-carrier-protein] synthase II: PAS_chr4_0511.
6. 3-Oxohexanoyl-[acp] => (3R)-3-Hydroxyhexanoyl-[acyl-carrier protein]. (3R)-3-Hydroxyhexanoyl-[acyl-carrier protein] + NADP+ <=> 3-Oxohexanoyl-[acp] + NADPH + H+ (R04953, EC 1.1.1.100, 2.3.1.86). Catalysed by 3-oxoacyl-[acyl-carrier protein] reductase: PAS_chr2-1_0856; fatty acid synthase subunit alpha, fungi type: PAS_chr1-4_0295.
7. (3R)-3-Hydroxyhexanoyl-[acyl-carrier protein] => trans-Hex-2-enoyl-[acp]. (3R)-3-Hydroxyhexanoyl-[acyl-carrier protein] <=> trans-Hex-2-enoyl-[acp] + H2O (R04954, EC 2.3.1.86, 4.2.1.-). Catalysed by fatty acid synthase subunit beta, fungi type: Beta subunit of fatty acid synthetase; 3-hydroxyacyl-thioester dehydratase, fungi type: PAS_chr3_0631.
8. trans-Hex-2-enoyl-[acp] => Hexanoyl-[acp]. Hexanoyl-[acp] + NADP+ <=> trans-Hex-2-enoyl-[acp] + NADPH + H+ (R04956, EC 2.3.1.86, 1.3.1.-). Catalysed by fatty acid synthase subunit beta, fungi type: Beta subunit of fatty acid synthetase; mitochondrial enoyl-[acyl-carrier protein] reductase / trans-2-enoyl-CoA reductase: PAS_chr4_0311.
9. Hexanoyl-[acp] + Malonyl-[acyl-carrier protein] => 3-Oxooctanoyl-[acp]. Hexanoyl-[acp] + Malonyl-[acyl-carrier protein] <=> 3-Oxooctanoyl-[acp] + CO2 + Acyl-carrier protein (R04957, EC 2.3.1.179, 2.3.1.86). Catalysed by fatty acid synthase subunit alpha, fungi type: PAS_chr1-4_0295; 3-oxoacyl-[acyl-carrier-protein] synthase II: PAS_chr4_0511.
10. 3-Oxooctanoyl-[acp] => (3R)-3-Hydroxyoctanoyl-[acyl-carrier protein]. (3R)-3-Hydroxyoctanoyl-[acyl-carrier protein] + NADP+ <=> 3-Oxooctanoyl-[acp] + NADPH + H+ (R04536, EC 1.1.1.100, 2.3.1.86). Catalysed by 3-oxoacyl-[acyl-carrier protein] reductase: PAS_chr2-1_0856; fatty acid synthase subunit alpha, fungi type: PAS_chr1-4_0295.
11. (3R)-3-Hydroxyoctanoyl-[acyl-carrier protein] => trans-Oct-2-enoyl-[acp]. (3R)-3-Hydroxyoctanoyl-[acyl-carrier protein] <=> trans-Oct-2-enoyl-[acp] + H2O (R04537, EC 2.3.1.86, 4.2.1.-). Catalysed by fatty acid synthase subunit beta, fungi type: Beta subunit of fatty acid synthetase; 3-hydroxyacyl-thioester dehydratase, fungi type: PAS_chr3_0631.
12. trans-Oct-2-enoyl-[acp] => Octanoyl-[acp]. Octanoyl-[acp] + NADP+ <=> trans-Oct-2-enoyl-[acp] + NADPH + H+ (R04959, EC 2.3.1.86, 1.3.1.-). Catalysed by fatty acid synthase subunit beta, fungi type: Beta subunit of fatty acid synthetase; mitochondrial enoyl-[acyl-carrier protein] reductase / trans-2-enoyl-CoA reductase: PAS_chr4_0311.
13. Octanoyl-[acp] + Malonyl-[acyl-carrier protein] => 3-Oxodecanoyl-[acp]. Octanoyl-[acp] + Malonyl-[acyl-carrier protein] <=> 3-Oxodecanoyl-[acp] + CO2 + Acyl-carrier protein (R04960, EC 2.3.1.179, 2.3.1.86). Catalysed by fatty acid synthase subunit alpha, fungi type: PAS_chr1-4_0295; 3-oxoacyl-[acyl-carrier-protein] synthase II: PAS_chr4_0511.
14. 3-Oxodecanoyl-[acp] => (3R)-3-Hydroxydecanoyl-[acyl-carrier protein]. (3R)-3-Hydroxydecanoyl-[acyl-carrier protein] + NADP+ <=> 3-Oxodecanoyl-[acp] + NADPH (R04534, EC 1.1.1.100, 2.3.1.86). Catalysed by 3-oxoacyl-[acyl-carrier protein] reductase: PAS_chr2-1_0856; fatty acid synthase subunit alpha, fungi type: PAS_chr1-4_0295.
15. (3R)-3-Hydroxydecanoyl-[acyl-carrier protein] => trans-Dec-2-enoyl-[acp]. (3R)-3-Hydroxydecanoyl-[acyl-carrier protein] <=> trans-Dec-2-enoyl-[acp] + H2O (R04535, EC 2.3.1.86, 4.2.1.-). Catalysed by fatty acid synthase subunit beta, fungi type: Beta subunit of fatty acid synthetase; 3-hydroxyacyl-thioester dehydratase, fungi type: PAS_chr3_0631.
16. trans-Dec-2-enoyl-[acp] => Decanoyl-[acp]. Decanoyl-[acp] + NADP+ <=> trans-Dec-2-enoyl-[acp] + NADPH + H+ (R04962, EC 2.3.1.86, 1.3.1.-). Catalysed by fatty acid synthase subunit beta, fungi type: Beta subunit of fatty acid synthetase; mitochondrial enoyl-[acyl-carrier protein] reductase / trans-2-enoyl-CoA reductase: PAS_chr4_0311.
17. Decanoyl-[acp] + Malonyl-[acyl-carrier protein] => 3-Oxododecanoyl-[acp]. Decanoyl-[acp] + Malonyl-[acyl-carrier protein] <=> 3-Oxododecanoyl-[acp] + CO2 + Acyl-carrier protein (R04963, EC 2.3.1.179, 2.3.1.86). Catalysed by fatty acid synthase subunit alpha, fungi type: PAS_chr1-4_0295; 3-oxoacyl-[acyl-carrier-protein] synthase II: PAS_chr4_0511.
18. 3-Oxododecanoyl-[acp] => (3R)-3-Hydroxydodecanoyl-[acyl-carrier protein]. (3R)-3-Hydroxydodecanoyl-[acyl-carrier protein] + NADP+ <=> 3-Oxododecanoyl-[acp] + NADPH + H+ (R04964, EC 1.1.1.100, 2.3.1.86). Catalysed by 3-oxoacyl-[acyl-carrier protein] reductase: PAS_chr2-1_0856; fatty acid synthase subunit alpha, fungi type: PAS_chr1-4_0295.
19. (3R)-3-Hydroxydodecanoyl-[acyl-carrier protein] => trans-Dodec-2-enoyl-[acp]. (3R)-3-Hydroxydodecanoyl-[acyl-carrier protein] <=> trans-Dodec-2-enoyl-[acp] + H2O (R04965, EC 2.3.1.86, 4.2.1.-). Catalysed by fatty acid synthase subunit beta, fungi type: Beta subunit of fatty acid synthetase; 3-hydroxyacyl-thioester dehydratase, fungi type: PAS_chr3_0631.
20. trans-Dodec-2-enoyl-[acp] => Dodecanoyl-[acyl-carrier protein]. Dodecanoyl-[acyl-carrier protein] + NADP+ <=> trans-Dodec-2-enoyl-[acp] + NADPH + H+ (R04725, EC 2.3.1.86, 1.3.1.-). Catalysed by fatty acid synthase subunit beta, fungi type: Beta subunit of fatty acid synthetase; mitochondrial enoyl-[acyl-carrier protein] reductase / trans-2-enoyl-CoA reductase: PAS_chr4_0311.
21. Dodecanoyl-[acyl-carrier protein] + Malonyl-[acyl-carrier protein] => 3-Oxotetradecanoyl-[acp]. Dodecanoyl-[acyl-carrier protein] + Malonyl-[acyl-carrier protein] <=> 3-Oxotetradecanoyl-[acp] + CO2 + Acyl-carrier protein (R04726, EC 2.3.1.179, 2.3.1.86). Catalysed by fatty acid synthase subunit alpha, fungi type: PAS_chr1-4_0295; 3-oxoacyl-[acyl-carrier-protein] synthase II: PAS_chr4_0511.
22. 3-Oxotetradecanoyl-[acp] => (3R)-3-Hydroxytetradecanoyl-[acyl-carrier protein]. (3R)-3-Hydroxytetradecanoyl-[acyl-carrier protein] + NADP+ <=> 3-Oxotetradecanoyl-[acp] + NADPH + H+ (R04566, EC 1.1.1.100, 2.3.1.86). Catalysed by 3-oxoacyl-[acyl-carrier protein] reductase: PAS_chr2-1_0856; fatty acid synthase subunit alpha, fungi type: PAS_chr1-4_0295.
23. (3R)-3-Hydroxytetradecanoyl-[acyl-carrier protein] => trans-Tetradec-2-enoyl-[acp]. (3R)-3-Hydroxytetradecanoyl-[acyl-carrier protein] <=> trans-Tetradec-2-enoyl-[acp] + H2O (R04568, EC 2.3.1.86, 4.2.1.-). Catalysed by fatty acid synthase subunit beta, fungi type: Beta subunit of fatty acid synthetase; 3-hydroxyacyl-thioester dehydratase, fungi type: PAS_chr3_0631.
24. trans-Tetradec-2-enoyl-[acp] => Tetradecanoyl-[acp]. Tetradecanoyl-[acp] + NADP+ <=> trans-Tetradec-2-enoyl-[acp] + NADPH + H+ (R04967, EC 2.3.1.86, 1.3.1.-). Catalysed by fatty acid synthase subunit beta, fungi type: Beta subunit of fatty acid synthetase; mitochondrial enoyl-[acyl-carrier protein] reductase / trans-2-enoyl-CoA reductase: PAS_chr4_0311.
25. Tetradecanoyl-[acp] + Malonyl-[acyl-carrier protein] => 3-Oxohexadecanoyl-[acp]. Tetradecanoyl-[acp] + Malonyl-[acyl-carrier protein] <=> 3-Oxohexadecanoyl-[acp] + CO2 + Acyl-carrier protein (R04968, EC 2.3.1.179, 2.3.1.86). Catalysed by fatty acid synthase subunit alpha, fungi type: PAS_chr1-4_0295; 3-oxoacyl-[acyl-carrier-protein] synthase II: PAS_chr4_0511.
26. 3-Oxohexadecanoyl-[acp] => (3R)-3-Hydroxypalmitoyl-[acyl-carrier protein]. (3R)-3-Hydroxypalmitoyl-[acyl-carrier protein] + NADP+ <=> 3-Oxohexadecanoyl-[acp] + NADPH + H+ (R04543, EC 1.1.1.100, 2.3.1.86). Catalysed by 3-oxoacyl-[acyl-carrier protein] reductase: PAS_chr2-1_0856; fatty acid synthase subunit alpha, fungi type: PAS_chr1-4_0295.
27. (3R)-3-Hydroxypalmitoyl-[acyl-carrier protein] => trans-Hexadec-2-enoyl-[acp]. (3R)-3-Hydroxypalmitoyl-[acyl-carrier protein] <=> trans-Hexadec-2-enoyl-[acp] + H2O (R04544, EC 2.3.1.86, 4.2.1.-). Catalysed by fatty acid synthase subunit beta, fungi type: Beta subunit of fatty acid synthetase; 3-hydroxyacyl-thioester dehydratase, fungi type: PAS_chr3_0631.
28. trans-Hexadec-2-enoyl-[acp] => Hexadecanoyl-[acp]. Hexadecanoyl-[acp] + NADP+ <=> trans-Hexadec-2-enoyl-[acp] + NADPH + H+ (R04970, EC 2.3.1.86, 1.3.1.-). Catalysed by fatty acid synthase subunit beta, fungi type: Beta subunit of fatty acid synthetase; mitochondrial enoyl-[acyl-carrier protein] reductase / trans-2-enoyl-CoA reductase: PAS_chr4_0311.

Fatty acid biosynthesis, initiation (module M00082, complete in this genome)
1. Acetyl-CoA => Malonyl-CoA. ATP + Acetyl-CoA + HCO3- <=> ADP + Orthophosphate + Malonyl-CoA (R00742, EC 6.4.1.2). Catalysed by acetyl-CoA carboxylase / biotin carboxylase 1: PAS_chr1-4_0249.
2. Malonyl-CoA => Malonyl-[acyl-carrier protein]. Malonyl-CoA + Acyl-carrier protein <=> CoA + Malonyl-[acyl-carrier protein] (R01626, EC 2.3.1.39, 2.3.1.86). Catalysed by [acyl-carrier-protein] S-malonyltransferase: PAS_chr2-1_0224; fatty acid synthase subunit beta, fungi type: Beta subunit of fatty acid synthetase.
3. From the substrate of step 1: Acetyl-CoA => Acetyl-[acyl-carrier protein]. Acetyl-CoA + Acyl-carrier protein <=> CoA + Acetyl-[acyl-carrier protein] (R01624, EC 2.3.1.86). Catalysed by fatty acid synthase subunit beta, fungi type: Beta subunit of fatty acid synthetase.
4. Acetyl-[acyl-carrier protein] + Malonyl-[acyl-carrier protein] => Acetoacetyl-[acp]. Reaction R04355 (PAS_chr1-4_0295, PAS_chr4_0511), as in step 1 of module M00083.

beta-Oxidation (module M00087, partly present)
1. Palmitoyl-CoA => trans-Hexadec-2-enoyl-CoA. Palmitoyl-CoA + FAD <=> trans-Hexadec-2-enoyl-CoA + FADH2 (R01279, EC 1.3.3.6). Catalysed by acyl-CoA oxidase: PAS_chr1-4_0538.
2. trans-Hexadec-2-enoyl-CoA <=> (S)-3-Hydroxyhexadecanoyl-CoA. Reaction R04738. No gene is listed for this step.
3. (S)-3-Hydroxyhexadecanoyl-CoA <=> 3-Oxopalmitoyl-CoA. Reaction R04737. No gene is listed for this step.
4. 3-Oxopalmitoyl-CoA <=> Tetradecanoyl-CoA + Acetyl-CoA. Tetradecanoyl-CoA + Acetyl-CoA <=> CoA + 3-Oxopalmitoyl-CoA (R03991, EC 2.3.1.16). Catalysed by acetyl-CoA acyltransferase 1: PAS_chr2-2_0267.
5. Tetradecanoyl-CoA => trans-Tetradec-2-enoyl-CoA. Tetradecanoyl-CoA + FAD <=> trans-Tetradec-2-enoyl-CoA + FADH2 (R03990, EC 1.3.3.6). Catalysed by acyl-CoA oxidase: PAS_chr1-4_0538.
6. trans-Tetradec-2-enoyl-CoA <=> (S)-3-Hydroxytetradecanoyl-CoA. Reaction R04740. No gene is listed for this step.
7. (S)-3-Hydroxytetradecanoyl-CoA <=> 3-Oxotetradecanoyl-CoA. Reaction R04739. No gene is listed for this step.
8. 3-Oxotetradecanoyl-CoA <=> Lauroyl-CoA + Acetyl-CoA. Lauroyl-CoA + Acetyl-CoA <=> CoA + 3-Oxotetradecanoyl-CoA (R03858, EC 2.3.1.16). Catalysed by acetyl-CoA acyltransferase 1: PAS_chr2-2_0267.
9. Lauroyl-CoA => 2-trans-Dodecenoyl-CoA. Lauroyl-CoA + FAD <=> 2-trans-Dodecenoyl-CoA + FADH2 (R03857, EC 1.3.3.6). Catalysed by acyl-CoA oxidase: PAS_chr1-4_0538.
10. 2-trans-Dodecenoyl-CoA <=> (S)-3-Hydroxydodecanoyl-CoA. Reaction R04170. No gene is listed for this step.
11. (S)-3-Hydroxydodecanoyl-CoA <=> 3-Oxododecanoyl-CoA. Reaction R04741. No gene is listed for this step.
12. 3-Oxododecanoyl-CoA <=> Decanoyl-CoA + Acetyl-CoA. Decanoyl-CoA + Acetyl-CoA <=> CoA + 3-Oxododecanoyl-CoA (R04742, EC 2.3.1.16). Catalysed by acetyl-CoA acyltransferase 1: PAS_chr2-2_0267.
13. Decanoyl-CoA => trans-Dec-2-enoyl-CoA. Decanoyl-CoA + FAD <=> trans-Dec-2-enoyl-CoA + FADH2 (R04754, EC 1.3.3.6). Catalysed by acyl-CoA oxidase: PAS_chr1-4_0538.
14. trans-Dec-2-enoyl-CoA <=> (S)-Hydroxydecanoyl-CoA. Reaction R04744. No gene is listed for this step.
15. (S)-Hydroxydecanoyl-CoA <=> 3-Oxodecanoyl-CoA. Reaction R04743. No gene is listed for this step.
16. 3-Oxodecanoyl-CoA <=> Octanoyl-CoA + Acetyl-CoA. Octanoyl-CoA + Acetyl-CoA <=> CoA + 3-Oxodecanoyl-CoA (R03778, EC 2.3.1.16). Catalysed by acetyl-CoA acyltransferase 1: PAS_chr2-2_0267.
17. Octanoyl-CoA => trans-Oct-2-enoyl-CoA. Octanoyl-CoA + FAD <=> trans-Oct-2-enoyl-CoA + FADH2 (R03777, EC 1.3.3.6). Catalysed by acyl-CoA oxidase: PAS_chr1-4_0538.
18. trans-Oct-2-enoyl-CoA <=> (S)-3-Hydroxyoctanoyl-CoA. Reaction R04746. No gene is listed for this step.
19. (S)-3-Hydroxyoctanoyl-CoA <=> 3-Oxooctanoyl-CoA. Reaction R04745. No gene is listed for this step.
20. 3-Oxooctanoyl-CoA <=> Hexanoyl-CoA + Acetyl-CoA. Hexanoyl-CoA + Acetyl-CoA <=> CoA + 3-Oxooctanoyl-CoA (R04747, EC 2.3.1.16). Catalysed by acetyl-CoA acyltransferase 1: PAS_chr2-2_0267.
21. Hexanoyl-CoA => trans-Hex-2-enoyl-CoA. Hexanoyl-CoA + FAD <=> trans-Hex-2-enoyl-CoA + FADH2 (R04751, EC 1.3.3.6). Catalysed by acyl-CoA oxidase: PAS_chr1-4_0538.
22. trans-Hex-2-enoyl-CoA <=> (S)-Hydroxyhexanoyl-CoA. Reaction R04749. No gene is listed for this step.
23. (S)-Hydroxyhexanoyl-CoA <=> 3-Oxohexanoyl-CoA. Reaction R04748. No gene is listed for this step.
24. 3-Oxohexanoyl-CoA <=> Butanoyl-CoA + Acetyl-CoA. Acetyl-CoA + Butanoyl-CoA <=> CoA + 3-Oxohexanoyl-CoA (R01177, EC 2.3.1.16, 2.3.1.9). Catalysed by acetyl-CoA C-acetyltransferase: PAS_chr1-4_0304; acetyl-CoA acyltransferase 1: PAS_chr2-2_0267.
25. Butanoyl-CoA <=> Crotonoyl-CoA. Butanoyl-CoA + FAD <=> FADH2 + Crotonoyl-CoA (R01175, EC 1.3.3.6). Catalysed by acyl-CoA oxidase: PAS_chr1-4_0538.
26. Crotonoyl-CoA <=> (S)-3-Hydroxybutanoyl-CoA. Reaction R03026. No gene is listed for this step.
27. (S)-3-Hydroxybutanoyl-CoA <=> Acetoacetyl-CoA. Reaction R01975. No gene is listed for this step.
28. Acetoacetyl-CoA <=> Acetyl-CoA. 2 Acetyl-CoA <=> CoA + Acetoacetyl-CoA (R00238, EC 2.3.1.16, 2.3.1.9). Catalysed by acetyl-CoA C-acetyltransferase: PAS_chr1-4_0304; acetyl-CoA acyltransferase 1: PAS_chr2-2_0267.

beta-Oxidation, peroxisome, VLCFA (module M00861, partly present)
1. (6Z,9Z,12Z,15Z,18Z,21Z)-Tetracosahexaenoyl-CoA => (2E,6Z,9Z,12Z,15Z,18Z,21Z)-Tetracosaheptaenoyl-CoA. (6Z,9Z,12Z,15Z,18Z,21Z)-Tetracosahexaenoyl-CoA + Oxygen <=> (2E,6Z,9Z,12Z,15Z,18Z,21Z)-Tetracosaheptaenoyl-CoA + Hydrogen peroxide (R07934, EC 1.3.3.6). Catalysed by acyl-CoA oxidase: PAS_chr1-4_0538.
2. (2E,6Z,9Z,12Z,15Z,18Z,21Z)-Tetracosaheptaenoyl-CoA => (3R,6Z,9Z,12Z,15Z,18Z,21Z)-3-Hydroxytetracosahexaenoyl-CoA. Reaction R07935. No gene is listed for this step.
3. (3R,6Z,9Z,12Z,15Z,18Z,21Z)-3-Hydroxytetracosahexaenoyl-CoA => (6Z,9Z,12Z,15Z,18Z,21Z)-3-Oxotetracosahexaenoyl-CoA. Reaction R07936. No gene is listed for this step.
4. (6Z,9Z,12Z,15Z,18Z,21Z)-3-Oxotetracosahexaenoyl-CoA => (4Z,7Z,10Z,13Z,16Z,19Z)-Docosahexaenoyl-CoA. (4Z,7Z,10Z,13Z,16Z,19Z)-Docosahexaenoyl-CoA + Acetyl-CoA <=> CoA + (6Z,9Z,12Z,15Z,18Z,21Z)-3-Oxotetracosahexaenoyl-CoA (R07937, EC 2.3.1.16). Catalysed by acetyl-CoA acyltransferase 1: PAS_chr2-2_0267.
5. New starting compound: (6Z,9Z,12Z,15Z,18Z)-Tetracosapentaenoyl-CoA => (2E,6Z,9Z,12Z,15Z,18Z)-Tetracosahexaenoyl-CoA. (6Z,9Z,12Z,15Z,18Z)-Tetracosapentaenoyl-CoA + Oxygen <=> (2E,6Z,9Z,12Z,15Z,18Z)-Tetracosahexaenoyl-CoA + Hydrogen peroxide (R07950, EC 1.3.3.6). Catalysed by acyl-CoA oxidase: PAS_chr1-4_0538.
6. (2E,6Z,9Z,12Z,15Z,18Z)-Tetracosahexaenoyl-CoA => (3R,6Z,9Z,12Z,15Z,18Z)-3-Hydroxytetracosapentaenoyl-CoA. Reaction R07951. No gene is listed for this step.
7. (3R,6Z,9Z,12Z,15Z,18Z)-3-Hydroxytetracosapentaenoyl-CoA => (6Z,9Z,12Z,15Z,18Z)-3-Oxotetracosapentaenoyl-CoA. Reaction R07952. No gene is listed for this step.
8. (6Z,9Z,12Z,15Z,18Z)-3-Oxotetracosapentaenoyl-CoA => (4Z,7Z,10Z,13Z,16Z)-Docosapentaenoyl-CoA. (4Z,7Z,10Z,13Z,16Z)-Docosapentaenoyl-CoA + Acetyl-CoA <=> CoA + (6Z,9Z,12Z,15Z,18Z)-3-Oxotetracosapentaenoyl-CoA (R07953, EC 2.3.1.16). Catalysed by acetyl-CoA acyltransferase 1: PAS_chr2-2_0267.

Further reactions
  trans-Hex-2-enoyl-CoA => Hexanoyl-CoA. trans-Hex-2-enoyl-CoA + NADPH + H+ <=> Hexanoyl-CoA + NADP+ (R06985, EC 1.3.1.38). Catalysed by mitochondrial enoyl-[acyl-carrier protein] reductase / trans-2-enoyl-CoA reductase: PAS_chr4_0311.
  trans-Oct-2-enoyl-CoA => Octanoyl-CoA. Octanoyl-CoA + NADP+ <=> trans-Oct-2-enoyl-CoA + NADPH + H+ (R03776, EC 1.3.1.38). Catalysed by mitochondrial enoyl-[acyl-carrier protein] reductase / trans-2-enoyl-CoA reductase: PAS_chr4_0311.
  trans-Dec-2-enoyl-CoA => Decanoyl-CoA. Decanoyl-CoA + NADP+ <=> trans-Dec-2-enoyl-CoA + NADPH + H+ (R04753, EC 1.3.1.38). Catalysed by mitochondrial enoyl-[acyl-carrier protein] reductase / trans-2-enoyl-CoA reductase: PAS_chr4_0311.
  2-trans-Dodecenoyl-CoA => Lauroyl-CoA. Lauroyl-CoA + NADP+ <=> 2-trans-Dodecenoyl-CoA + NADPH + H+ (R03856, EC 1.3.1.38). Catalysed by mitochondrial enoyl-[acyl-carrier protein] reductase / trans-2-enoyl-CoA reductase: PAS_chr4_0311.
  trans-Tetradec-2-enoyl-CoA => Tetradecanoyl-CoA. Tetradecanoyl-CoA + NADP+ <=> trans-Tetradec-2-enoyl-CoA + NADPH + H+ (R03989, EC 1.3.1.38). Catalysed by mitochondrial enoyl-[acyl-carrier protein] reductase / trans-2-enoyl-CoA reductase: PAS_chr4_0311.
  trans-Hexadec-2-enoyl-CoA => Palmitoyl-CoA. Palmitoyl-CoA + NADP+ <=> trans-Hexadec-2-enoyl-CoA + NADPH + H+ (R01278, EC 1.3.1.38). Catalysed by mitochondrial enoyl-[acyl-carrier protein] reductase / trans-2-enoyl-CoA reductase: PAS_chr4_0311.
  Hexadecanoic acid => Palmitoyl-CoA. ATP + Hexadecanoic acid + CoA <=> AMP + Palmitoyl-CoA + Diphosphate (R01280, EC 6.2.1.3). Catalysed by long-chain-fatty-acid---CoA ligase: PAS_chr2-1_0785, PAS_chr4_0352.
  Hexadecanoyl-[acp] => 3-Oxostearoyl-[acp]. Hexadecanoyl-[acp] + Malonyl-[acyl-carrier protein] <=> 3-Oxostearoyl-[acp] + Acyl-carrier protein + CO2 (R07762, EC 2.3.1.179, 2.3.1.199). Catalysed by 3-oxoacyl-[acyl-carrier-protein] synthase II: PAS_chr4_0511; fatty acid elongase 2: PAS_chr3_0602; fatty acid elongase 3: PAS_chr3_0236.
  3-Oxostearoyl-[acp] => (3R)-3-Hydroxyoctadecanoyl-[acyl-carrier protein]. 3-Oxostearoyl-[acp] + NADPH + H+ <=> (3R)-3-Hydroxyoctadecanoyl-[acyl-carrier protein] + NADP+ (R07763, EC 1.1.1.100). Catalysed by 3-oxoacyl-[acyl-carrier protein] reductase: PAS_chr2-1_0856.
  Hexadecanoyl-[acp] => Palmitoyl-CoA. Hexadecanoyl-[acp] + CoA <=> Palmitoyl-CoA + Acyl-carrier protein (R10700, EC 2.3.1.86). Catalysed by fatty acid synthase subunit beta, fungi type: Beta subunit of fatty acid synthetase.
  Palmitoyl-CoA => Hexadecanoic acid. Palmitoyl-CoA + H2O <=> CoA + Hexadecanoic acid (R01274, EC 3.1.2.22). Catalysed by palmitoyl-protein thioesterase: PAS_chr2-2_0107.
  Palmitoyl-CoA => 3-Oxostearoyl-CoA. Malonyl-CoA + Palmitoyl-CoA <=> 3-Oxostearoyl-CoA + CoA + CO2 (R07758, EC 2.3.1.199). Catalysed by fatty acid elongase 2: PAS_chr3_0602; fatty acid elongase 3: PAS_chr3_0236.
  3-Oxostearoyl-CoA => 3-Hydroxyoctadecanoyl-CoA. 3-Oxostearoyl-CoA + NADPH + H+ <=> 3-Hydroxyoctadecanoyl-CoA + NADP+ (R07759, EC 1.1.1.330). Catalysed by 17beta-estradiol 17-dehydrogenase / very-long-chain 3-oxoacyl-CoA reductase: PAS_chr4_0368.
  3-Hydroxyoctadecanoyl-CoA => (2E)-Octadecenoyl-CoA. 3-Hydroxyoctadecanoyl-CoA <=> (2E)-Octadecenoyl-CoA + H2O (R07760, EC 4.2.1.134). Catalysed by very-long-chain (3R)-3-hydroxyacyl-CoA dehydratase: PAS_chr3_0222.
  (2E)-Octadecenoyl-CoA => Stearoyl-CoA. (2E)-Octadecenoyl-CoA + NADPH + H+ <=> Stearoyl-CoA + NADP+ (R07761, EC 1.3.1.93). Catalysed by very-long-chain enoyl-CoA reductase: PAS_chr4_0780.
  Links Stearoyl-CoA and Oleoyl-CoA. Stearoyl-CoA + 2 Ferrocytochrome b5 + Oxygen + 2 H+ <=> Oleoyl-CoA + 2 Ferricytochrome b5 + 2 H2O (R02222, EC 1.14.19.1). Catalysed by stearoyl-CoA desaturase (Delta-9 desaturase): PAS_chr2-1_0072, PAS_chr4_0259.
  Links Oleoyl-CoA and Linoleoyl-CoA. Oleoyl-CoA + 2 Ferrocytochrome b5 + Oxygen + 2 H+ <=> Linoleoyl-CoA + 2 Ferricytochrome b5 + 2 H2O (R11043, EC 1.14.19.6). Catalysed by omega-6 fatty acid desaturase / acyl-lipid omega-6 desaturase (Delta-12 desaturase): PAS_chr4_0052.
  Linoleoyl-CoA => (9Z,12Z,15Z)-Octadecatrienoyl-CoA. Linoleoyl-CoA + 2 Ferrocytochrome b5 + Oxygen + 2 H+ <=> (9Z,12Z,15Z)-Octadecatrienoyl-CoA + 2 Ferricytochrome b5 + 2 H2O (R12205, EC 1.14.19.-). Catalysed by omega-3 fatty acid desaturase (Delta-15 desaturase): PAS_chr4_0743.

Modules complete in this genome
  beta-Oxidation, acyl-CoA synthesis (M00086)
  Fatty acid elongation in endoplasmic reticulum (M00415)
  Fatty acid biosynthesis, initiation (M00082)
  Fatty acid biosynthesis, elongation (M00083)
  Fatty acid biosynthesis in mitochondria, fungi (M00874)
